Cardiolipin Biosynthesis CL(18:0/20:4(5Z,8Z,11Z,14Z)/18:0/22:5(4Z,7Z,10Z,13Z,16Z)) (SMP0028248, PW029125)

Organism: Homo sapiens
Category: Metabolic

Summary:
Cardiolipin (CL) is an important component of the inner mitochondrial membrane where it constitutes about 20% of the total lipid composition. It is essential for the optimal function of numerous enzymes that are involved in mitochondrial energy metabolism. (Wikipedia) Cardiolipin biosynthesis occurs mainly in the mitochondria, but there also exists an alternative synthesis route for CDP-diacylglycerol that takes place in the endoplasmic reticulum. This second route may supplement this pathway. All membrane-localized enzymes are coloured dark green in the image. First, dihydroxyacetone phosphate (or glycerone phosphate) from glycolysis is used by the cytosolic enzyme glycerol-3-phosphate dehydrogenase [NAD(+)] to synthesize sn-glycerol 3-phosphate. Second, the mitochondrial outer membrane enzyme glycerol-3-phosphate acyltransferase esterifies an acyl-group to the sn-1 position of sn-glycerol 3-phosphate to form 1-acyl-sn-glycerol 3-phosphate (lysophosphatidic acid or LPA). Third, the enzyme 1-acyl-sn-glycerol-3-phosphate acyltransferase converts LPA into phosphatidic acid (PA or 1,2-diacyl-sn-glycerol 3-phosphate) by esterifying an acyl-group to the sn-2 position of the glycerol backbone. PA is then transferred to the inner mitochondrial membrane to continue cardiolipin synthesis. Fourth, magnesium-dependent phosphatidate cytidylyltransferase catalyzes the conversion of PA into CDP-diacylglycerol. Fifth, CDP-diacylglycerol--glycerol-3-phosphate 3-phosphatidyltransferase synthesizes phosphatidylglycerophosphate (PGP). Sixth, phosphatidylglycerophosphatase and protein-tyrosine phosphatase dephosphorylates PGP to form phosphatidylglycerol (PG). Last, cardiolipin synthase catalyzes the synthesis of cardiolipin by transferring a phosphatidyl group from a second CDP-diacylglycerol to PG. It requires a divalent metal cation cofactor.

Proteins:
Phosphatidate cytidylyltransferase 2 (CDS2, O95674); Cardiolipin synthase (CRLS1, Q9UJA2); CDP-diacylglycerol--glycerol-3-phosphate 3-phosphatidyltransferase, mitochondrial (PGS1, Q32NB8); Glycerol-3-phosphate acyltransferase 1, mitochondrial (GPAM, Q9HCL2); Glycerol-3-phosphate dehydrogenase [NAD(+)], cytoplasmic (GPD1, P21695); Phosphatidylglycerophosphatase and protein-tyrosine phosphatase 1 (PTPMT1, Q8WUK0); 1-acyl-sn-glycerol-3-phosphate acyltransferase epsilon (AGPAT5, Q9NUQ2)

Metabolites:
Arachidonyl-CoA; CDP-DG(18:0/20:4(5Z,8Z,11Z,14Z)); CDP-DG(18:0/22:5(4Z,7Z,10Z,13Z,16Z)); CL(18:0/20:4(5Z,8Z,11Z,14Z)/18:0/22:5(4Z,7Z,10Z,13Z,16Z)); Coenzyme A; Cytidine monophosphate; Cytidine triphosphate; Dihydroxyacetone phosphate; Glycerol 3-phosphate; Hydrogen Ion; LPA(18:0/0:0); NAD; NADH; PA(18:0/20:4(5Z,8Z,11Z,14Z)); PG(18:0/20:4(5Z,8Z,11Z,14Z)); PGP(18:0/20:4(5Z,8Z,11Z,14Z)); Phosphate; Pyrophosphate; Stearoyl-CoA; Water

Reactions and transport:
1. NADH + Dihydroxyacetone phosphate + Hydrogen Ion => NAD + Glycerol 3-phosphate; catalyst: Glycerol-3-phosphate dehydrogenase [NAD(+)], cytoplasmic (GPD1)
2. Stearoyl-CoA + Glycerol 3-phosphate => Coenzyme A + LPA(18:0/0:0); catalyst: Glycerol-3-phosphate acyltransferase 1, mitochondrial (GPAM)
3. LPA(18:0/0:0) + Arachidonyl-CoA => Coenzyme A + PA(18:0/20:4(5Z,8Z,11Z,14Z)); catalyst: 1-acyl-sn-glycerol-3-phosphate acyltransferase epsilon (AGPAT5)
4. Cytidine triphosphate + PA(18:0/20:4(5Z,8Z,11Z,14Z)) => CDP-DG(18:0/20:4(5Z,8Z,11Z,14Z)) + Pyrophosphate; catalyst: Phosphatidate cytidylyltransferase 2 (CDS2); EC 2.7.7.41
5. CDP-DG(18:0/20:4(5Z,8Z,11Z,14Z)) + Glycerol 3-phosphate => PGP(18:0/20:4(5Z,8Z,11Z,14Z)) + Cytidine monophosphate; catalyst: CDP-diacylglycerol--glycerol-3-phosphate 3-phosphatidyltransferase, mitochondrial (PGS1); EC 2.7.8.5
6. PGP(18:0/20:4(5Z,8Z,11Z,14Z)) + Water => PG(18:0/20:4(5Z,8Z,11Z,14Z)) + Phosphate; catalyst: Phosphatidylglycerophosphatase and protein-tyrosine phosphatase 1 (PTPMT1)
7. CDP-DG(18:0/22:5(4Z,7Z,10Z,13Z,16Z)) + PG(18:0/20:4(5Z,8Z,11Z,14Z)) => Cytidine monophosphate + CL(18:0/20:4(5Z,8Z,11Z,14Z)/18:0/22:5(4Z,7Z,10Z,13Z,16Z)); catalyst: Cardiolipin synthase (CRLS1)

Linked pathways:
Glycolysis via Dihydroxyacetone phosphate

References:
PMID 16678169, PMID 21173190, PMID 22409430, PMID 18238778, PMID 16460752, PMID 24549054, PMID 7772607, PMID 14702039, PMID 17974005